# Metabolic pathways - Xanthomonas sp. ISO98C4 (part 1 of 4)
KEGG pathway xan01100
Organism: Xanthomonas sp. ISO98C4 (Prokaryotes > Bacteria > other Gammaproteobacteria > Xanthomonas)
Projected from a reference pathway through KEGG orthologs, so not all of it need apply to this organism.
Only part of this genome's gene assignments is listed here.
Class: Pathway map

[beta-Oxidation (module M00087, complete in this genome)]
1. Palmitoyl-CoA <=> trans-Hexadec-2-enoyl-CoA. Palmitoyl-CoA + FAD <=> trans-Hexadec-2-enoyl-CoA + FADH2 (R01279, EC 1.3.99.-). Catalysed by acyl-CoA dehydrogenase: fadE (AC801_15260).
2. trans-Hexadec-2-enoyl-CoA <=> (S)-3-Hydroxyhexadecanoyl-CoA. (S)-3-Hydroxyhexadecanoyl-CoA <=> trans-Hexadec-2-enoyl-CoA + H2O (R04738, EC 4.2.1.17). Catalysed by 3-hydroxyacyl-CoA dehydrogenase / enoyl-CoA hydratase / 3-hydroxybutyryl-CoA epimerase: AC801_06730.
3. (S)-3-Hydroxyhexadecanoyl-CoA <=> 3-Oxopalmitoyl-CoA. (S)-3-Hydroxyhexadecanoyl-CoA + NAD+ <=> 3-Oxopalmitoyl-CoA + NADH + H+ (R04737, EC 1.1.1.35). Catalysed by 3-hydroxyacyl-CoA dehydrogenase / enoyl-CoA hydratase / 3-hydroxybutyryl-CoA epimerase: AC801_06730.
4. 3-Oxopalmitoyl-CoA <=> Tetradecanoyl-CoA + Acetyl-CoA. Tetradecanoyl-CoA + Acetyl-CoA <=> CoA + 3-Oxopalmitoyl-CoA (R03991, EC 2.3.1.16). Catalysed by acetyl-CoA acyltransferase: AC801_10640.
5. Tetradecanoyl-CoA <=> trans-Tetradec-2-enoyl-CoA. Tetradecanoyl-CoA + FAD <=> trans-Tetradec-2-enoyl-CoA + FADH2 (R03990, EC 1.3.99.-). Catalysed by acyl-CoA dehydrogenase: fadE.
6. trans-Tetradec-2-enoyl-CoA <=> (S)-3-Hydroxytetradecanoyl-CoA. (S)-3-Hydroxytetradecanoyl-CoA <=> trans-Tetradec-2-enoyl-CoA + H2O (R04740, EC 4.2.1.17). Catalysed by 3-hydroxyacyl-CoA dehydrogenase / enoyl-CoA hydratase / 3-hydroxybutyryl-CoA epimerase: AC801_06730.
7. (S)-3-Hydroxytetradecanoyl-CoA <=> 3-Oxotetradecanoyl-CoA. (S)-3-Hydroxytetradecanoyl-CoA + NAD+ <=> 3-Oxotetradecanoyl-CoA + NADH (R04739, EC 1.1.1.35). Catalysed by 3-hydroxyacyl-CoA dehydrogenase / enoyl-CoA hydratase / 3-hydroxybutyryl-CoA epimerase: AC801_06730.
8. 3-Oxotetradecanoyl-CoA <=> Lauroyl-CoA + Acetyl-CoA. Lauroyl-CoA + Acetyl-CoA <=> CoA + 3-Oxotetradecanoyl-CoA (R03858, EC 2.3.1.16). Catalysed by acetyl-CoA acyltransferase: AC801_10640.
9. Lauroyl-CoA <=> 2-trans-Dodecenoyl-CoA. Lauroyl-CoA + FAD <=> 2-trans-Dodecenoyl-CoA + FADH2 (R03857, EC 1.3.99.-). Catalysed by acyl-CoA dehydrogenase: fadE.
10. 2-trans-Dodecenoyl-CoA <=> (S)-3-Hydroxydodecanoyl-CoA. (S)-3-Hydroxydodecanoyl-CoA <=> 2-trans-Dodecenoyl-CoA + H2O (R04170, EC 4.2.1.17). Catalysed by 3-hydroxyacyl-CoA dehydrogenase / enoyl-CoA hydratase / 3-hydroxybutyryl-CoA epimerase: AC801_06730.
11. (S)-3-Hydroxydodecanoyl-CoA <=> 3-Oxododecanoyl-CoA. (S)-3-Hydroxydodecanoyl-CoA + NAD+ <=> 3-Oxododecanoyl-CoA + NADH + H+ (R04741, EC 1.1.1.35). Catalysed by 3-hydroxyacyl-CoA dehydrogenase / enoyl-CoA hydratase / 3-hydroxybutyryl-CoA epimerase: AC801_06730.
12. 3-Oxododecanoyl-CoA <=> Decanoyl-CoA + Acetyl-CoA. Decanoyl-CoA + Acetyl-CoA <=> CoA + 3-Oxododecanoyl-CoA (R04742, EC 2.3.1.16). Catalysed by acetyl-CoA acyltransferase: AC801_10640.
13. Decanoyl-CoA <=> trans-Dec-2-enoyl-CoA. Decanoyl-CoA + FAD <=> trans-Dec-2-enoyl-CoA + FADH2 (R04754, EC 1.3.99.-). Catalysed by acyl-CoA dehydrogenase: fadE.
14. trans-Dec-2-enoyl-CoA <=> (S)-Hydroxydecanoyl-CoA. (S)-Hydroxydecanoyl-CoA <=> trans-Dec-2-enoyl-CoA + H2O (R04744, EC 4.2.1.17). Catalysed by 3-hydroxyacyl-CoA dehydrogenase / enoyl-CoA hydratase / 3-hydroxybutyryl-CoA epimerase: AC801_06730.
15. (S)-Hydroxydecanoyl-CoA <=> 3-Oxodecanoyl-CoA. Reaction R04743.
16. 3-Oxodecanoyl-CoA <=> Octanoyl-CoA + Acetyl-CoA. Octanoyl-CoA + Acetyl-CoA <=> CoA + 3-Oxodecanoyl-CoA (R03778, EC 2.3.1.16). Catalysed by acetyl-CoA acyltransferase: AC801_10640.
17. Octanoyl-CoA <=> trans-Oct-2-enoyl-CoA. Octanoyl-CoA + FAD <=> trans-Oct-2-enoyl-CoA + FADH2 (R03777, EC 1.3.99.-). Catalysed by acyl-CoA dehydrogenase: fadE.
18. trans-Oct-2-enoyl-CoA <=> (S)-3-Hydroxyoctanoyl-CoA. (S)-3-Hydroxyoctanoyl-CoA <=> trans-Oct-2-enoyl-CoA + H2O (R04746, EC 4.2.1.17). Catalysed by 3-hydroxyacyl-CoA dehydrogenase / enoyl-CoA hydratase / 3-hydroxybutyryl-CoA epimerase: AC801_06730.
19. (S)-3-Hydroxyoctanoyl-CoA <=> 3-Oxooctanoyl-CoA. (S)-3-Hydroxyoctanoyl-CoA + NAD+ <=> 3-Oxooctanoyl-CoA + NADH + H+ (R04745, EC 1.1.1.35). Catalysed by 3-hydroxyacyl-CoA dehydrogenase / enoyl-CoA hydratase / 3-hydroxybutyryl-CoA epimerase: AC801_06730.
20. 3-Oxooctanoyl-CoA <=> Hexanoyl-CoA + Acetyl-CoA. Hexanoyl-CoA + Acetyl-CoA <=> CoA + 3-Oxooctanoyl-CoA (R04747, EC 2.3.1.16). Catalysed by acetyl-CoA acyltransferase: AC801_10640.
21. Hexanoyl-CoA <=> trans-Hex-2-enoyl-CoA. Hexanoyl-CoA + FAD <=> trans-Hex-2-enoyl-CoA + FADH2 (R04751, EC 1.3.99.-). Catalysed by acyl-CoA dehydrogenase: fadE.
22. trans-Hex-2-enoyl-CoA <=> (S)-Hydroxyhexanoyl-CoA. (S)-Hydroxyhexanoyl-CoA <=> trans-Hex-2-enoyl-CoA + H2O (R04749, EC 4.2.1.17). Catalysed by 3-hydroxyacyl-CoA dehydrogenase / enoyl-CoA hydratase / 3-hydroxybutyryl-CoA epimerase: AC801_06730.
23. (S)-Hydroxyhexanoyl-CoA <=> 3-Oxohexanoyl-CoA. (S)-Hydroxyhexanoyl-CoA + NAD+ <=> 3-Oxohexanoyl-CoA + NADH + H+ (R04748, EC 1.1.1.35). Catalysed by 3-hydroxyacyl-CoA dehydrogenase / enoyl-CoA hydratase / 3-hydroxybutyryl-CoA epimerase: AC801_06730.
24. 3-Oxohexanoyl-CoA <=> Butanoyl-CoA + Acetyl-CoA. Acetyl-CoA + Butanoyl-CoA <=> CoA + 3-Oxohexanoyl-CoA (R01177, EC 2.3.1.16, 2.3.1.9). Catalysed by acetyl-CoA C-acetyltransferase: AC801_06880; acetyl-CoA acyltransferase: AC801_10640.
25. Butanoyl-CoA <=> Crotonoyl-CoA. Butanoyl-CoA + FAD <=> FADH2 + Crotonoyl-CoA (R01175, EC 1.3.99.-). Catalysed by acyl-CoA dehydrogenase: fadE.
26. Crotonoyl-CoA <=> (S)-3-Hydroxybutanoyl-CoA. (S)-3-Hydroxybutanoyl-CoA <=> Crotonoyl-CoA + H2O (R03026, EC 4.2.1.150, 4.2.1.17). Catalysed by short-chain-enoyl-CoA hydratase: AC801_08020; 3-hydroxyacyl-CoA dehydrogenase / enoyl-CoA hydratase / 3-hydroxybutyryl-CoA epimerase: AC801_06730.
27. (S)-3-Hydroxybutanoyl-CoA <=> Acetoacetyl-CoA. (S)-3-Hydroxybutanoyl-CoA + NAD+ <=> Acetoacetyl-CoA + NADH + H+ (R01975, EC 1.1.1.35). Catalysed by 3-hydroxyacyl-CoA dehydrogenase / enoyl-CoA hydratase / 3-hydroxybutyryl-CoA epimerase: AC801_06730.
28. Acetoacetyl-CoA <=> Acetyl-CoA. 2 Acetyl-CoA <=> CoA + Acetoacetyl-CoA (R00238, EC 2.3.1.16, 2.3.1.9). Catalysed by acetyl-CoA C-acetyltransferase: AC801_06880; acetyl-CoA acyltransferase: AC801_10640.

[Fatty acid biosynthesis, elongation (module M00083, complete in this genome)]
1. Acetyl-[acyl-carrier protein] + Malonyl-[acyl-carrier protein] <=> Acetoacetyl-[acp]. Acetyl-[acyl-carrier protein] + Malonyl-[acyl-carrier protein] <=> Acetoacetyl-[acp] + CO2 + Acyl-carrier protein (R04355, EC 2.3.1.41). Catalysed by 3-oxoacyl-[acyl-carrier-protein] synthase I: AC801_18180.
2. Acetoacetyl-[acp] <=> (3R)-3-Hydroxybutanoyl-[acyl-carrier protein]. (3R)-3-Hydroxybutanoyl-[acyl-carrier protein] + NADP+ <=> Acetoacetyl-[acp] + NADPH + H+ (R04533, EC 1.1.1.100). Catalysed by 3-oxoacyl-[acyl-carrier protein] reductase: AC801_00300.
3. (3R)-3-Hydroxybutanoyl-[acyl-carrier protein] <=> But-2-enoyl-[acyl-carrier protein]. (3R)-3-Hydroxybutanoyl-[acyl-carrier protein] <=> But-2-enoyl-[acyl-carrier protein] + H2O (R04428, EC 4.2.1.59). Catalysed by 3-hydroxyacyl-[acyl-carrier-protein] dehydratase: AC801_07200.
4. But-2-enoyl-[acyl-carrier protein] <=> Butyryl-[acp]. Reaction R04429 or R04430.
5. Butyryl-[acp] + Malonyl-[acyl-carrier protein] <=> 3-Oxohexanoyl-[acp]. Butyryl-[acp] + Malonyl-[acyl-carrier protein] <=> 3-Oxohexanoyl-[acp] + CO2 + Acyl-carrier protein (R04952, EC 2.3.1.41). Catalysed by 3-oxoacyl-[acyl-carrier-protein] synthase I: AC801_18180.
6. 3-Oxohexanoyl-[acp] <=> (3R)-3-Hydroxyhexanoyl-[acyl-carrier protein]. (3R)-3-Hydroxyhexanoyl-[acyl-carrier protein] + NADP+ <=> 3-Oxohexanoyl-[acp] + NADPH + H+ (R04953, EC 1.1.1.100). Catalysed by 3-oxoacyl-[acyl-carrier protein] reductase: AC801_00300.
7. (3R)-3-Hydroxyhexanoyl-[acyl-carrier protein] <=> trans-Hex-2-enoyl-[acp]. (3R)-3-Hydroxyhexanoyl-[acyl-carrier protein] <=> trans-Hex-2-enoyl-[acp] + H2O (R04954, EC 4.2.1.59). Catalysed by 3-hydroxyacyl-[acyl-carrier-protein] dehydratase: AC801_07200.
8. trans-Hex-2-enoyl-[acp] <=> Hexanoyl-[acp]. Reaction R04955 or R04956.
9. Hexanoyl-[acp] + Malonyl-[acyl-carrier protein] <=> 3-Oxooctanoyl-[acp]. Hexanoyl-[acp] + Malonyl-[acyl-carrier protein] <=> 3-Oxooctanoyl-[acp] + CO2 + Acyl-carrier protein (R04957, EC 2.3.1.41). Catalysed by 3-oxoacyl-[acyl-carrier-protein] synthase I: AC801_18180.
10. 3-Oxooctanoyl-[acp] <=> (3R)-3-Hydroxyoctanoyl-[acyl-carrier protein]. (3R)-3-Hydroxyoctanoyl-[acyl-carrier protein] + NADP+ <=> 3-Oxooctanoyl-[acp] + NADPH + H+ (R04536, EC 1.1.1.100). Catalysed by 3-oxoacyl-[acyl-carrier protein] reductase: AC801_00300.
11. (3R)-3-Hydroxyoctanoyl-[acyl-carrier protein] <=> trans-Oct-2-enoyl-[acp]. (3R)-3-Hydroxyoctanoyl-[acyl-carrier protein] <=> trans-Oct-2-enoyl-[acp] + H2O (R04537, EC 4.2.1.59). Catalysed by 3-hydroxyacyl-[acyl-carrier-protein] dehydratase: AC801_07200.
12. trans-Oct-2-enoyl-[acp] <=> Octanoyl-[acp]. Reaction R04958 or R04959.
13. Octanoyl-[acp] + Malonyl-[acyl-carrier protein] <=> 3-Oxodecanoyl-[acp]. Octanoyl-[acp] + Malonyl-[acyl-carrier protein] <=> 3-Oxodecanoyl-[acp] + CO2 + Acyl-carrier protein (R04960, EC 2.3.1.41). Catalysed by 3-oxoacyl-[acyl-carrier-protein] synthase I: AC801_18180.
14. 3-Oxodecanoyl-[acp] <=> (3R)-3-Hydroxydecanoyl-[acyl-carrier protein]. (3R)-3-Hydroxydecanoyl-[acyl-carrier protein] + NADP+ <=> 3-Oxodecanoyl-[acp] + NADPH (R04534, EC 1.1.1.100). Catalysed by 3-oxoacyl-[acyl-carrier protein] reductase: AC801_00300.
15. (3R)-3-Hydroxydecanoyl-[acyl-carrier protein] <=> trans-Dec-2-enoyl-[acp]. (3R)-3-Hydroxydecanoyl-[acyl-carrier protein] <=> trans-Dec-2-enoyl-[acp] + H2O (R04535, EC 4.2.1.59). Catalysed by 3-hydroxyacyl-[acyl-carrier-protein] dehydratase: AC801_07200.
16. trans-Dec-2-enoyl-[acp] <=> Decanoyl-[acp]. Reaction R04961 or R04962.
17. Decanoyl-[acp] + Malonyl-[acyl-carrier protein] <=> 3-Oxododecanoyl-[acp]. Decanoyl-[acp] + Malonyl-[acyl-carrier protein] <=> 3-Oxododecanoyl-[acp] + CO2 + Acyl-carrier protein (R04963, EC 2.3.1.41). Catalysed by 3-oxoacyl-[acyl-carrier-protein] synthase I: AC801_18180.
18. 3-Oxododecanoyl-[acp] <=> (3R)-3-Hydroxydodecanoyl-[acyl-carrier protein]. (3R)-3-Hydroxydodecanoyl-[acyl-carrier protein] + NADP+ <=> 3-Oxododecanoyl-[acp] + NADPH + H+ (R04964, EC 1.1.1.100). Catalysed by 3-oxoacyl-[acyl-carrier protein] reductase: AC801_00300.
19. (3R)-3-Hydroxydodecanoyl-[acyl-carrier protein] <=> trans-Dodec-2-enoyl-[acp]. (3R)-3-Hydroxydodecanoyl-[acyl-carrier protein] <=> trans-Dodec-2-enoyl-[acp] + H2O (R04965, EC 4.2.1.59). Catalysed by 3-hydroxyacyl-[acyl-carrier-protein] dehydratase: AC801_07200.
20. trans-Dodec-2-enoyl-[acp] <=> Dodecanoyl-[acyl-carrier protein]. Reaction R04724 or R04725.
21. Dodecanoyl-[acyl-carrier protein] + Malonyl-[acyl-carrier protein] <=> 3-Oxotetradecanoyl-[acp]. Dodecanoyl-[acyl-carrier protein] + Malonyl-[acyl-carrier protein] <=> 3-Oxotetradecanoyl-[acp] + CO2 + Acyl-carrier protein (R04726, EC 2.3.1.41). Catalysed by 3-oxoacyl-[acyl-carrier-protein] synthase I: AC801_18180.
22. 3-Oxotetradecanoyl-[acp] <=> (3R)-3-Hydroxytetradecanoyl-[acyl-carrier protein]. (3R)-3-Hydroxytetradecanoyl-[acyl-carrier protein] + NADP+ <=> 3-Oxotetradecanoyl-[acp] + NADPH + H+ (R04566, EC 1.1.1.100). Catalysed by 3-oxoacyl-[acyl-carrier protein] reductase: AC801_00300.
23. (3R)-3-Hydroxytetradecanoyl-[acyl-carrier protein] <=> trans-Tetradec-2-enoyl-[acp]. (3R)-3-Hydroxytetradecanoyl-[acyl-carrier protein] <=> trans-Tetradec-2-enoyl-[acp] + H2O (R04568, EC 4.2.1.59). Catalysed by 3-hydroxyacyl-[acyl-carrier-protein] dehydratase: AC801_07200.
24. trans-Tetradec-2-enoyl-[acp] <=> Tetradecanoyl-[acp]. Reaction R04966 or R04967.
25. Tetradecanoyl-[acp] + Malonyl-[acyl-carrier protein] <=> 3-Oxohexadecanoyl-[acp]. Tetradecanoyl-[acp] + Malonyl-[acyl-carrier protein] <=> 3-Oxohexadecanoyl-[acp] + CO2 + Acyl-carrier protein (R04968, EC 2.3.1.41). Catalysed by 3-oxoacyl-[acyl-carrier-protein] synthase I: AC801_18180.
26. 3-Oxohexadecanoyl-[acp] <=> (3R)-3-Hydroxypalmitoyl-[acyl-carrier protein]. (3R)-3-Hydroxypalmitoyl-[acyl-carrier protein] + NADP+ <=> 3-Oxohexadecanoyl-[acp] + NADPH + H+ (R04543, EC 1.1.1.100). Catalysed by 3-oxoacyl-[acyl-carrier protein] reductase: AC801_00300.
27. (3R)-3-Hydroxypalmitoyl-[acyl-carrier protein] <=> trans-Hexadec-2-enoyl-[acp]. (3R)-3-Hydroxypalmitoyl-[acyl-carrier protein] <=> trans-Hexadec-2-enoyl-[acp] + H2O (R04544, EC 4.2.1.59). Catalysed by 3-hydroxyacyl-[acyl-carrier-protein] dehydratase: AC801_07200.
28. trans-Hexadec-2-enoyl-[acp] <=> Hexadecanoyl-[acp]. Reaction R04969 or R04970.

[Tryptophan biosynthesis, chorismate => tryptophan (module M00023, complete in this genome)]
1. Chorismate <=> Anthranilate. Chorismate + Ammonia <=> Anthranilate + Pyruvate + H2O (R00985, EC 4.1.3.27). Catalysed by anthranilate synthase component I: AC801_02305. Alternatively: Chorismate + L-Glutamine <=> Anthranilate + Pyruvate + L-Glutamate (R00986, EC 4.1.3.27). Catalysed by anthranilate synthase component I: AC801_02305.
2. Anthranilate <=> N-(5-Phospho-D-ribosyl)anthranilate. N-(5-Phospho-D-ribosyl)anthranilate + Diphosphate <=> Anthranilate + 5-Phospho-alpha-D-ribose 1-diphosphate (R01073, EC 2.4.2.18). Catalysed by anthranilate phosphoribosyltransferase: trpD (AC801_02325).
3. N-(5-Phospho-D-ribosyl)anthranilate <=> 1-(2-Carboxyphenylamino)-1-deoxy-D-ribulose 5-phosphate (R03509, EC 5.3.1.24). Catalysed by phosphoribosylanthranilate isomerase: AC801_13545.
4. 1-(2-Carboxyphenylamino)-1-deoxy-D-ribulose 5-phosphate <=> Indoleglycerol phosphate. 1-(2-Carboxyphenylamino)-1-deoxy-D-ribulose 5-phosphate <=> Indoleglycerol phosphate + CO2 + H2O (R03508, EC 4.1.1.48). Catalysed by indole-3-glycerol phosphate synthase: trpC (AC801_02330).
5. Indoleglycerol phosphate <=> L-Tryptophan. L-Serine + Indoleglycerol phosphate <=> L-Tryptophan + D-Glyceraldehyde 3-phosphate + H2O (R02722, EC 4.2.1.20). Catalysed by tryptophan synthase alpha chain: AC801_13525.

[UDP-MurNAc biosynthesis, Fru-6P => UDP-MurNAc (module M00995, complete in this genome)]
1. D-Fructose 6-phosphate <=> D-Glucosamine 6-phosphate. Reaction R00768.
2. D-Glucosamine 6-phosphate <=> alpha-D-Glucosamine 1-phosphate. alpha-D-Glucosamine 1-phosphate <=> D-Glucosamine 6-phosphate (R02060, EC 5.4.2.10). Catalysed by phosphoglucosamine mutase: glmM (AC801_13515).
3. alpha-D-Glucosamine 1-phosphate <=> N-Acetyl-alpha-D-glucosamine 1-phosphate. Acetyl-CoA + alpha-D-Glucosamine 1-phosphate <=> CoA + N-Acetyl-alpha-D-glucosamine 1-phosphate (R05332, EC 2.3.1.157). Catalysed by bifunctional UDP-N-acetylglucosamine pyrophosphorylase / glucosamine-1-phosphate N-acetyltransferase: glmU (AC801_18285).
4. N-Acetyl-alpha-D-glucosamine 1-phosphate <=> UDP-N-acetyl-alpha-D-glucosamine. UTP + N-Acetyl-alpha-D-glucosamine 1-phosphate <=> Diphosphate + UDP-N-acetyl-alpha-D-glucosamine (R00416, EC 2.7.7.23). Catalysed by bifunctional UDP-N-acetylglucosamine pyrophosphorylase / glucosamine-1-phosphate N-acetyltransferase: glmU.
5. UDP-N-acetyl-alpha-D-glucosamine <=> UDP-N-acetyl-3-(1-carboxyvinyl)-D-glucosamine. Phosphoenolpyruvate + UDP-N-acetyl-alpha-D-glucosamine <=> UDP-N-acetyl-3-(1-carboxyvinyl)-D-glucosamine + Orthophosphate (R00660, EC 2.5.1.7). Catalysed by UDP-N-acetylglucosamine 1-carboxyvinyltransferase: AC801_14740.
6. UDP-N-acetyl-3-(1-carboxyvinyl)-D-glucosamine <=> UDP-N-acetylmuramate. UDP-N-acetylmuramate + NAD+ <=> UDP-N-acetyl-3-(1-carboxyvinyl)-D-glucosamine + NADH + H+ (R03191, EC 1.3.1.98). Catalysed by UDP-N-acetylmuramate dehydrogenase: AC801_09115. Alternatively: UDP-N-acetylmuramate + NADP+ <=> UDP-N-acetyl-3-(1-carboxyvinyl)-D-glucosamine + NADPH + H+ (R03192, EC 1.3.1.98). Catalysed by UDP-N-acetylmuramate dehydrogenase: AC801_09115.

[PreQ1 biosynthesis, GTP => 7-Aminomethyl-7-deazaguanine (module M00988, complete in this genome)]
1. GTP <=> Formamidopyrimidine nucleoside triphosphate. GTP + H2O <=> Formamidopyrimidine nucleoside triphosphate (R00428, EC 3.5.4.16). Catalysed by GTP cyclohydrolase IA: AC801_21605.
2. Formamidopyrimidine nucleoside triphosphate <=> 2,5-Diaminopyrimidine nucleoside triphosphate. Formamidopyrimidine nucleoside triphosphate + H2O <=> 2,5-Diaminopyrimidine nucleoside triphosphate + Formate (R05046, EC 3.5.4.16). Catalysed by GTP cyclohydrolase IA: AC801_21605.
3. 2,5-Diaminopyrimidine nucleoside triphosphate <=> 2,5-Diamino-6-(5'-triphosphoryl-3',4'-trihydroxy-2'-oxopentyl)-amino-4-oxopyrimidine (R05048, EC 3.5.4.16). Catalysed by GTP cyclohydrolase IA: AC801_21605.
4. 2,5-Diamino-6-(5'-triphosphoryl-3',4'-trihydroxy-2'-oxopentyl)-amino-4-oxopyrimidine <=> 7,8-Dihydroneopterin 3'-triphosphate. 7,8-Dihydroneopterin 3'-triphosphate + H2O <=> 2,5-Diamino-6-(5'-triphosphoryl-3',4'-trihydroxy-2'-oxopentyl)-amino-4-oxopyrimidine (R04639, EC 3.5.4.16). Catalysed by GTP cyclohydrolase IA: AC801_21605.
5. 7,8-Dihydroneopterin 3'-triphosphate <=> 6-Carboxy-5,6,7,8-tetrahydropterin. 7,8-Dihydroneopterin 3'-triphosphate + H2O <=> 6-Carboxy-5,6,7,8-tetrahydropterin + Acetaldehyde + Triphosphate (R09959, EC 4.1.2.50). Catalysed by 6-pyruvoyltetrahydropterin/6-carboxytetrahydropterin synthase: AC801_18140.
6. 6-Carboxy-5,6,7,8-tetrahydropterin <=> 7-Carboxy-7-carbaguanine. Reaction R10002.
7. 7-Carboxy-7-carbaguanine <=> 7-Cyano-7-carbaguanine. Reaction R09978.
8. 7-Cyano-7-carbaguanine <=> 7-Aminomethyl-7-carbaguanine. Reaction R07605.

[Methylcitrate cycle (module M00982, complete in this genome)]
1. Oxaloacetate + Propanoyl-CoA <=> 2-Methylcitrate. Reaction R00931.
2. 2-Methylcitrate <=> 2-Methyl-trans-aconitate. 2-Methylcitrate <=> 2-Methyl-trans-aconitate + H2O (R11263, EC 4.2.1.117). Catalysed by 2-methylcitrate dehydratase (2-methyl-trans-aconitate forming): AC801_05595.
3. 2-Methyl-trans-aconitate <=> (Z)-But-2-ene-1,2,3-tricarboxylate. Reaction R11264.
4. (Z)-But-2-ene-1,2,3-tricarboxylate <=> (2S,3R)-3-Hydroxybutane-1,2,3-tricarboxylate. (2S,3R)-3-Hydroxybutane-1,2,3-tricarboxylate <=> (Z)-But-2-ene-1,2,3-tricarboxylate + H2O (R04425, EC 4.2.1.99). Catalysed by aconitate hydratase A / 2-methylisocitrate dehydratase: acnA (AC801_09965).
5. (2S,3R)-3-Hydroxybutane-1,2,3-tricarboxylate <=> Succinate. (2S,3R)-3-Hydroxybutane-1,2,3-tricarboxylate <=> Pyruvate + Succinate (R00409, EC 4.1.3.30). Catalysed by methylisocitrate lyase: prpB (AC801_05585).
6. Succinate <=> Fumarate. Quinone + Succinate <=> Hydroquinone + Fumarate (R02164, EC 1.3.5.1). Catalysed by succinate dehydrogenase flavoprotein subunit: AC801_11400; succinate dehydrogenase iron-sulfur subunit: AC801_11390.
7. Fumarate <=> (S)-Malate. (S)-Malate <=> Fumarate + H2O (R01082, EC 4.2.1.2). Catalysed by fumarate hydratase, class II: aspA (AC801_07815).
8. (S)-Malate <=> Oxaloacetate. Reaction R00342 or R00361.

[Leucine degradation, leucine => acetoacetate + acetyl-CoA (module M00036, complete in this genome)]
1. L-Leucine <=> 4-Methyl-2-oxopentanoate. Reaction R01090.
2. 4-Methyl-2-oxopentanoate + Enzyme N6-(lipoyl)lysine => [Dihydrolipoyllysine-residue (2-methylpropanoyl)transferase] S-(3-methylbutanoyl)dihydrolipoyllysine. 4-Methyl-2-oxopentanoate + Thiamin diphosphate <=> 3-Methyl-1-hydroxybutyl-ThPP + CO2 (R07601, EC 1.2.4.4). Catalysed by 2-oxoisovalerate dehydrogenase E1 component subunit beta: AC801_02155. Then: 3-Methyl-1-hydroxybutyl-ThPP + Enzyme N6-(lipoyl)lysine <=> [Dihydrolipoyllysine-residue (2-methylpropanoyl)transferase] S-(3-methylbutanoyl)dihydrolipoyllysine + Thiamin diphosphate (R07602, EC 1.2.4.4). Catalysed by 2-oxoisovalerate dehydrogenase E1 component subunit beta: AC801_02155.
3. [Dihydrolipoyllysine-residue (2-methylpropanoyl)transferase] S-(3-methylbutanoyl)dihydrolipoyllysine <=> 3-Methylbutanoyl-CoA + Enzyme N6-(dihydrolipoyl)lysine. 3-Methylbutanoyl-CoA + Enzyme N6-(dihydrolipoyl)lysine <=> CoA + [Dihydrolipoyllysine-residue (2-methylpropanoyl)transferase] S-(3-methylbutanoyl)dihydrolipoyllysine (R04097, EC 2.3.1.168). Catalysed by 2-oxoisovalerate dehydrogenase E2 component (dihydrolipoyl transacylase): AC801_02145.
4. Enzyme N6-(dihydrolipoyl)lysine <=> Enzyme N6-(lipoyl)lysine. Reaction R07618.
5. From the product of step 3: 3-Methylbutanoyl-CoA <=> 3-Methylcrotonyl-CoA. Reaction R04095.
6. 3-Methylcrotonyl-CoA <=> 3-Methylglutaconyl-CoA. Reaction R04138.
7. 3-Methylglutaconyl-CoA <=> (S)-3-Hydroxy-3-methylglutaryl-CoA. Reaction R02085.
8. (S)-3-Hydroxy-3-methylglutaryl-CoA <=> Acetoacetate. (S)-3-Hydroxy-3-methylglutaryl-CoA <=> Acetyl-CoA + Acetoacetate (R01360, EC 4.1.3.4). Catalysed by hydroxymethylglutaryl-CoA lyase: AC801_09835.

[Citrate cycle, first carbon oxidation, oxaloacetate => 2-oxoglutarate (module M00010, complete in this genome)]
1. Oxaloacetate + Acetyl-CoA <=> Citrate. Citrate + CoA <=> Acetyl-CoA + H2O + Oxaloacetate (R00351, EC 2.3.3.1). Catalysed by citrate synthase: gltA (AC801_17150).
2. Citrate <=> Isocitrate. Citrate <=> cis-Aconitate + H2O (R01325, EC 4.2.1.3). Catalysed by aconitate hydratase A / 2-methylisocitrate dehydratase: acnA. Then: Isocitrate <=> cis-Aconitate + H2O (R01900, EC 4.2.1.3). Catalysed by aconitate hydratase A / 2-methylisocitrate dehydratase: acnA. Alternatively: Citrate <=> Isocitrate (R01324, EC 4.2.1.3). Catalysed by aconitate hydratase A / 2-methylisocitrate dehydratase: acnA.
3. Isocitrate <=> 2-Oxoglutarate. Reaction R01899 then R00268 or R00267 or R00709.

[dTDP-L-Rha biosynthesis, Glc-1P => dTDP-L-Rha (module M00793, complete in this genome)]
1. D-Glucose 1-phosphate <=> dTDP-glucose. dTTP + D-Glucose 1-phosphate <=> Diphosphate + dTDP-glucose (R02328, EC 2.7.7.24). Catalysed by glucose-1-phosphate thymidylyltransferase: AC801_17975.
2. dTDP-glucose <=> dTDP-4-oxo-6-deoxy-D-glucose. dTDP-glucose <=> dTDP-4-oxo-6-deoxy-D-glucose + H2O (R06513, EC 4.2.1.46). Catalysed by dTDP-glucose 4,6-dehydratase: AC801_17980.
3. dTDP-4-oxo-6-deoxy-D-glucose <=> dTDP-4-dehydro-beta-L-rhamnose (R06514, EC 5.1.3.13). Catalysed by dTDP-4-dehydrorhamnose 3,5-epimerase: AC801_17970.
4. dTDP-4-dehydro-beta-L-rhamnose <=> dTDP-L-rhamnose. dTDP-L-rhamnose + NADP+ <=> dTDP-4-dehydro-beta-L-rhamnose + NADPH + H+ (R02777, EC 1.1.1.133). Catalysed by dTDP-4-dehydrorhamnose reductase: AC801_17965.

[Phenylalanine biosynthesis, chorismate => phenylpyruvate => phenylalanine (module M00024, complete in this genome)]
1. Chorismate <=> Prephenate (R01715, EC 5.4.99.5). Catalysed by chorismate mutase / prephenate dehydratase: AC801_08350.
2. Prephenate <=> Phenylpyruvate. Prephenate <=> Phenylpyruvate + H2O + CO2 (R01373, EC 4.2.1.51). Catalysed by chorismate mutase / prephenate dehydratase: AC801_08350.
3. Phenylpyruvate <=> L-Phenylalanine. L-Phenylalanine + 2-Oxoglutarate <=> Phenylpyruvate + L-Glutamate (R00694, EC 2.6.1.57, 2.6.1.9). Catalysed by histidinol-phosphate aminotransferase: AC801_09730; aromatic-amino-acid transaminase: AC801_00500.

[Pentose phosphate pathway, non-oxidative phase, fructose-6P => ribose-5P (module M00007, complete in this genome)]
1. D-Fructose 6-phosphate + D-Glyceraldehyde 3-phosphate <=> D-Erythrose 4-phosphate + D-Xylulose 5-phosphate (R01067, EC 2.2.1.1). Catalysed by transketolase: AC801_17075.
2. D-Erythrose 4-phosphate + D-Fructose 6-phosphate <=> Sedoheptulose 7-phosphate + D-Glyceraldehyde 3-phosphate. Reaction R08575.
3. Sedoheptulose 7-phosphate + D-Glyceraldehyde 3-phosphate <=> D-Ribose 5-phosphate + D-Xylulose 5-phosphate (R01641, EC 2.2.1.1). Catalysed by transketolase: AC801_17075.
4. D-Xylulose 5-phosphate <=> D-Ribulose 5-phosphate. Reaction R01529.
5. D-Ribulose 5-phosphate <=> D-Ribose 5-phosphate. D-Ribose 5-phosphate <=> D-Ribulose 5-phosphate (R01056, EC 5.3.1.6). Catalysed by ribose 5-phosphate isomerase B: AC801_00670.

[Coenzyme A biosynthesis, pantothenate => CoA (module M00120, complete in this genome)]
1. Pantothenate <=> D-4'-Phosphopantothenate. Reaction R03018.
2. D-4'-Phosphopantothenate <=> (R)-4'-Phosphopantothenoyl-L-cysteine. CTP + D-4'-Phosphopantothenate + L-Cysteine <=> CMP + Diphosphate + (R)-4'-Phosphopantothenoyl-L-cysteine (R04231, EC 6.3.2.5). Catalysed by phosphopantothenoylcysteine decarboxylase / phosphopantothenate---cysteine ligase: AC801_19535.
3. (R)-4'-Phosphopantothenoyl-L-cysteine <=> Pantetheine 4'-phosphate. (R)-4'-Phosphopantothenoyl-L-cysteine <=> Pantetheine 4'-phosphate + CO2 (R03269, EC 4.1.1.36). Catalysed by phosphopantothenoylcysteine decarboxylase / phosphopantothenate---cysteine ligase: AC801_19535.
4. Pantetheine 4'-phosphate <=> Dephospho-CoA. ATP + Pantetheine 4'-phosphate <=> Diphosphate + Dephospho-CoA (R03035, EC 2.7.7.3). Catalysed by pantetheine-phosphate adenylyltransferase: AC801_12855.
5. Dephospho-CoA <=> CoA. Reaction R00130.

[UDP-Glc biosynthesis, Glc => UDP-Glc (module M00549, complete in this genome)]
1. alpha-D-Glucose <=> alpha-D-Glucose 6-phosphate. ATP + alpha-D-Glucose <=> ADP + alpha-D-Glucose 6-phosphate (R01786, EC 2.7.1.2). Catalysed by glucokinase: AC801_11430, AC801_15355, AC801_15580.
2. alpha-D-Glucose 6-phosphate <=> D-Glucose 1-phosphate. D-Glucose 1-phosphate <=> alpha-D-Glucose 6-phosphate (R00959, EC 5.4.2.2). Catalysed by phosphomannomutase / phosphoglucomutase: AC801_17950, AC801_19525.
3. D-Glucose 1-phosphate <=> UDP-glucose. UTP + D-Glucose 1-phosphate <=> Diphosphate + UDP-glucose (R00289, EC 2.7.7.9). Catalysed by UTP--glucose-1-phosphate uridylyltransferase: AC801_11790.

[Pyrimidine deoxyribonucleotide biosynthesis, UDP => dTTP (module M00938, complete in this genome)]
1. UDP <=> dUDP. Reaction R02018.
2. dUDP <=> dUTP. ATP + dUDP <=> ADP + dUTP (R02331, EC 2.7.4.6). Catalysed by nucleoside-diphosphate kinase: AC801_10655.
3. dUTP <=> dUMP. Reaction R02100.
4. dUMP <=> dTMP. Reaction R02101 or R06613.
5. dTMP <=> dTDP. ATP + dTMP <=> ADP + dTDP (R02094, EC 2.7.4.9). Catalysed by dTMP kinase: AC801_19905.
